AGORA2 Helicobacter pylori GAM264Ai: Methionine and cysteine metabolism
Organism: Helicobacter pylori GAM264Ai
11 reactions and 10 genes.
Reactions are grouped by the subsystem they have in other AGORA2 strains.

1. 3-Mercaptopyruvate:Cyanide Sulfurtransferase, EC 2.8.1.2
   3-mercaptopyruvate + Sulfite -> Pyruvate + thiosulfate(2-)  (cytoplasm)
   Genes: HMPREF1420_RS09320 or WP_001957486.1 or WP_025451944.1
   Rhea 21743; KEGG R03105

2. 3-Mercaptopyruvate Sulfurtransferase, EC 2.8.1.2
   hydrogen cyanide + 3-mercaptopyruvate -> proton + Pyruvate + thiocyanate  (cytoplasm)
   Genes: HMPREF1420_RS09320 or WP_025451944.1 or WP_001957486.1
   KEGG R03106; MetaNetX MNXR101422

3. L-methionine-S-oxide reductase, reversible, EC 1.8.4.13, 1.8.4.14
   L-Methionine Sulfoxide + Reduced thioredoxin <-> Water + L-methionine + Oxidized thioredoxin  (cytoplasm)
   Genes: HMPREF1420_RS02640
   MetaNetX MNXR83306

4. Methionine Adenosyltransferase, EC 2.5.1.6
   ATP + Water + L-methionine -> S-Adenosyl-L-methionine + hydrogenphosphate + Diphosphate  (cytoplasm)
   Genes: HMPREF1420_RS02505
   Rhea 21083; KEGG R00177; MetaNetX MNXR101407

5. S-ribosylhomocysteine cleavage enzyme, EC 4.4.1.21
   S-Ribosyl-L-homocysteine -> 4,5-dihydroxy-2,3-pentanedione + L-homocysteine  (cytoplasm)
   Genes: HMPREF1420_RS05320
   MetaNetX MNXR4623

6. Cystathionine Beta-Synthase, EC 4.2.1.22
   L-homocysteine + L-serine -> L-cystathionine + Water  (cytoplasm)
   Genes: 1159048.3.614_8.peg
   Rhea 10115; KEGG R01290; MetaNetX MNXR97019

7. Cystathionine G-Lyase, EC 4.4.1.1
   L-cystathionine + Water -> 2-Oxobutanoate + L-cysteine + Ammonium  (cytoplasm)
   Genes: HMPREF1420_RS05325
   Rhea 14008; KEGG R01001; MetaNetX MNXR97012

8. Cysteine Desulfhydrase, EC 4.4.1.1
   L-cysteine + Water -> Hydrogen sulfide + Ammonium + Pyruvate  (cytoplasm)
   Genes: HMPREF1420_RS05325
   MetaNetX MNXR82085

9. cysteine synthase, EC 2.5.1.47
   O-Acetyl-L-serine + Hydrogen sulfide -> Acetate + L-cysteine + proton  (cytoplasm)
   Genes: 1159048.3.614_8.peg
   MetaNetX MNXR30965

10. Serine acetyltransferase (EC 2.3.1.30)
   Acetyl-CoA + L-serine -> O-Acetyl-L-serine + Coenzyme A  (cytoplasm)
   Genes: 1159048.3.1234_1.peg
   MetaNetX MNXR4808

11. L-Serine Ammonia-Lyase Ec:4.3.1.17
   L-serine -> Ammonium + Pyruvate  (cytoplasm)
   Genes: HMPREF1420_RS09845 and HMPREF1420_RS09845
   MetaNetX MNXR84190